One subsystem of Microbacterium_sp__Leaf347_SEED_model (roschlec/phdproject), a genome-scale metabolic model of Microbacterium sp. Leaf347: 9 reactions and 8 genes.
The model file names no subsystems; reactions are grouped by the subsystem or pathway that their identifiers have in BiGG, VMH, KEGG or MetaCyc, so a group may be only a fragment of its pathway.

1. D ribulose 5 phosphate formate lyase L 3 4 dihydroxybutan 2 one 4 phosphate forming, EC 4.1.99.12
   D-Ribulose5-phosphate => Formate + H+ + 3-4-dihydroxy-2-butanone4-phosphate  (cytosol_0)
   Genes: fig|1736347.4.peg.403 and fig|1736347.4.peg.403

2. 5 amino 6 D ribitylaminouracil butanedionetransferase, EC 2.5.1.78
   4--1-D-Ribitylamino-5-aminouracil + 3-4-dihydroxy-2-butanone4-phosphate <=> 2 H2O + Phosphate + H+ + 6-7-Dimethyl-8--1-D-ribityllumazine  (cytosol_0)
   Genes: fig|1736347.4.peg.402

3. 6 7 Dimethyl 8 1 D ribityllumazine 6 7 dimethyl 8 1 D ribityllumazine 2 3 butanediyltransferase, EC 2.5.1.9
   H+ + 2 6-7-Dimethyl-8--1-D-ribityllumazine => Riboflavin + 4--1-D-Ribitylamino-5-aminouracil  (cytosol_0)
   Genes: fig|1736347.4.peg.404

4. ATP:riboflavin 5'-phosphotransferase, EC 2.7.1.26
   ATP + Riboflavin <=> ADP + FMN + H+  (cytosol_0)
   Genes: fig|1736347.4.peg.1913 and fig|1736347.4.peg.1913

5. ATP:FMN adenylyltransferase, EC 2.7.7.2
   ATP + FMN => PPi + FAD  (cytosol_0)
   Genes: fig|1736347.4.peg.1913 and fig|1736347.4.peg.1913

6. GTP 7 8 8 9 dihydrolase diphosphate forming, EC 3.5.4.25
   3 H2O + GTP => PPi + Formate + 3 H+ + 2,5-Diamino-6-(5'-phosphoribosylamino)-4-pyrimidineone  (cytosol_0)
   Genes: fig|1736347.4.peg.403

7. 2 5 Diamino 6 hydroxy 4 5 phosphoribosylamino pyrimidine 2 aminohydrolase, EC 3.5.4.26
   H2O + H+ + 2,5-Diamino-6-(5'-phosphoribosylamino)-4-pyrimidineone => NH3 + 5-Amino-6--5-phosphoribosylaminouracil  (cytosol_0)
   Genes: (fig|1736347.4.peg.405 and fig|1736347.4.peg.405) or (fig|1736347.4.peg.2135 or fig|1736347.4.peg.2475 or fig|1736347.4.peg.2120)

8. 5-amino-6-(5-phosphoribitylamino)uracil:NADP+ 1'-oxidoreductase, EC 1.1.1.193
   NADP + 5-Amino-6--5-phosphoribitylaminouracil <=> NADPH + H+ + 5-Amino-6--5-phosphoribosylaminouracil  (cytosol_0)
   Genes: fig|1736347.4.peg.405 or fig|1736347.4.peg.405

9. pyrimidine phosphatase, EC 3.1.3.-, 3.1.3.104
   H2O + 5-Amino-6--5-phosphoribitylaminouracil => 4--1-D-Ribitylamino-5-aminouracil + Phosphate  (cytosol_0)
   Genes: unknown gene

Subsystem: Riboflavin metabolism